158879.11 (emmamglass/PATHGENN): Thiamine metabolism
Organism: Staphylococcus aureus subsp. aureus N315
9 reactions and 12 genes.
The model file names no subsystems; reactions are grouped by the subsystem or pathway that their identifiers have in BiGG, VMH, KEGG or MetaCyc, so a group may be only a fragment of its pathway.
Identifiers like sau:SA1895 are KEGG genes, often of other species, which seem to stand in for this genome's matching genes.

1. Hydroxyethylthiazole Kinase, EC 2.7.1.50
   ATP + 4-Methyl-5--2-hydroxyethyl-thiazole ⇌ ADP + 4-Methyl-5--2-phosphoethyl-thiazole + H+  (cytosol)
   Genes: sau:SA1895

2. Tmp-Ppase, EC 2.5.1.3
   H+ + 4-Methyl-5--2-phosphoethyl-thiazole + 4-Amino-2-methyl-5-diphosphomethylpyrimidine ⇌ PPi + Thiamine phosphate  (cytosol)
   Genes: sau:SA1894

3. Rxnqt-4191.D, EC 3.1.3.-, 3.1.3.100, 3.1.3.2
   Thiamine phosphate + H2O → Phosphate + H+ + Thiamin  (cytosol)
   Genes: mle:ML0791 or sau:SA1064 or llm:llmg_1854 or psuu:Psuf_007680 or sau:SA2420

4. Thiamine Pyrophosphokinase, EC 2.7.6.2
   Thiamin + ATP ⇌ AMP + TPP + H+  (cytosol)
   Genes: sau:SA1066

5. Thiamin Diphosphate Phosphohydrolase, EC 3.6.1.15
   H2O + TPP ⇌ Phosphate + H+ + Thiamine phosphate  (cytosol)
   Genes: mle:ML0791 or sau:SA1064 or psuu:Psuf_007680

6. ATP:thiamine phosphotransferase, EC 2.7.1.89
   ADP + Thiamine phosphate → ATP + Thiamin  (cytosol)
   Genes: ooi:A6A10_01560

7. Thiamin Hydrolase, EC 3.5.99.2
   Toxopyrimidine + 4-Methyl-5--2-hydroxyethyl-thiazole → H2O + Thiamin  (cytosol)
   Genes: sau:SA1897

8. Hydroxymethylpyrimidine Kinase (Phosphorylating), EC 2.7.1.49
   ATP + Toxopyrimidine ⇌ ADP + H+ + 4-Amino-5-phosphomethyl-2-methylpyrimidine  (cytosol)
   Genes: vhr:AL538_20305 or sau:SA1896

9. Hydroxymethylpyrimidine Phosphokinase, EC 2.7.4.7
   4-Amino-5-phosphomethyl-2-methylpyrimidine + ATP ⇌ 4-Amino-2-methyl-5-diphosphomethylpyrimidine + ADP  (cytosol)
   Genes: vhr:AL538_20305 or sau:SA1896

Genes: sau:SA1895, sau:SA1066, mle:ML0791, sau:SA1064, llm:llmg_1854, psuu:Psuf_007680, sau:SA2420, sau:SA1897, ooi:A6A10_01560, vhr:AL538_20305, sau:SA1896, sau:SA1894